One subsystem of Model Exported from COBRA Toolbox (emilpaulitz/PCM), a genome-scale metabolic model of Arabidopsis thaliana: 22 reactions and 31 genes.

- NAD+ + L-Proline <-> NADH + 2 H+, proton + (S)-1-pyrroline-5-carboxylate in the chloroplast. L-proline:NAD+ 5-oxidoreductase (EC 1.5.1.2), no gene assigned. Rhea 14105, 14106; KEGG R01248; MetaNetX MNXR102303.
- N-(L-Arginino)succinate <-> L-Arginine + 2 H+, proton + Fumarate in the chloroplast. 2-(Nomega-L-arginino)succinate arginine-lyase (fumarate-forming) (EC 4.3.2.1), no gene assigned. Rhea 24020, 24021; KEGG R01086; MetaNetX MNXR138059.
- H2O, water + L-Arginine <-> L-Ornithine + Urea in the chloroplast. L-arginine amidinohydrolase (EC 3.5.3.1), encoded by ARGAH2. Rhea 20569, 20570; KEGG R00551; MetaNetX MNXR95945. Imported from aragem model, gpr from Uniprot
- L-Ornithine + Carbamoyl phosphate <-> Orthophosphate + L-Citrulline in the chloroplast. Carbamoyl-phosphate:L-ornithine carbamoyltransferase (EC 2.1.3.3), encoded by IHE45_17G112300. Rhea 19513, 19514; KEGG R01398; MetaNetX MNXR102137.
- Adenosine 5-triphosphate + Aspartate + L-Citrulline -> Diphosphate, Pyrophosphate + Adenosine 5-monophosphate + N-(L-Arginino)succinate in the chloroplast. L-Citrulline:L-aspartate ligase (AMP-forming) (EC 6.3.4.5), encoded by IHE45_14G104700. Rhea 10932, 10933; KEGG R01954; MetaNetX MNXR138060.
- alpha-Ketoglutarate, 2-Oxoglutarate + L-Ornithine + H+, proton <-> Glutamate + L-glutamic in the chloroplast. L-ornithine:2-oxo-acid aminotransferase (EC 2.6.1.13), encoded by GRMZM2G119583_T02.CDS or GRMZM2G119583_T01.CDS or GRMZM2G005973_T01.CDS. Rhea 25160, 25161; KEGG R00667; MetaNetX MNXR102220. Evidence and GPR from Uniprot or BRENDA
- alpha-Ketoglutarate, 2-Oxoglutarate + L-Alanine <-> Pyruvate + Glutamate in the chloroplast. L-alanine:2-oxoglutarate aminotransferase (EC 2.6.1.2), encoded by lcl_JAFBII010000008.1_prot_KAH7675527.1_2234 or lcl_JAFBII010000008.1_prot_KAH7675528.1_2235 or lcl_JAFBII010000008.1_prot_KAH7675529.1_2236. Rhea 19453, 19454; KEGG R00258; MetaNetX MNXR95698.
- alpha-Ketoglutarate, 2-Oxoglutarate + Aspartate <-> Glutamate + Oxaloacetate in the chloroplast. L-Aspartate:2-oxoglutarate aminotransferase (EC 2.6.1.1), encoded by lcl_JAFBII010000008.1_prot_KAH7675023.1_1730. Rhea 21824, 21825; KEGG R00355; MetaNetX MNXR192556.
- Glutamate + H+, proton + N-Acetylornithine -> L-Ornithine + N-Acetyl-L-glutamate in the chloroplast. N2-Acetyl-L-ornithine:L-glutamate N-acetyltransferase (EC 2.3.1.35), encoded by IHE45_12G084100. Rhea 15349, 15350; KEGG R02282; MetaNetX MNXR102221.
- Adenosine 5-triphosphate + H+, proton + N-Acetyl-L-glutamate <-> Adenosine 5-diphosphate + N-Acetyl-L-glutamate 5-phosphate in the chloroplast. ATP:N-acetyl-L-glutamate 5-phosphotransferase (EC 2.7.2.8), encoded by IHE45_01G029200 or IHE45_16G028500. Rhea 14629, 14630; KEGG R02649; MetaNetX MNXR95256.
- NADP+ + Orthophosphate + H+, proton + N-Acetyl-L-glutamate 5-semialdehyde <-> NADPH + N-Acetyl-L-glutamate 5-phosphate in the chloroplast. N-acetyl-L-glutamate-5-semialdehyde:NADP+ 5-oxidoreductase (phosphrylating) (EC 1.2.1.38), no gene assigned. Rhea 21588, 21589; KEGG R03443; MetaNetX MNXR95530.
- [FA0705] CoA 2:0 [Acetyl coenzyme A] + Glutamate + H+, proton <-> CoA + N-Acetyl-L-glutamate in the chloroplast. acetyl-CoA:L-glutamate N-acetyltransferase (EC 2.3.1.1), encoded by AT2G37500 or NAGS2 or NAGS1. Rhea 24292, 24293; KEGG R00259; MetaNetX MNXR190531.
- alpha-Ketoglutarate, 2-Oxoglutarate + H+, proton + N-Acetylornithine <-> Glutamate + N-Acetyl-L-glutamate 5-semialdehyde in the chloroplast. N2-Acetyl-L-ornithine:2-oxoglutarate aminotransferase (EC 2.6.1.11), encoded by IHE45_06G041100. Rhea 18049, 18050; KEGG R02283; MetaNetX MNXR95388.
- H2O, water + NADP+ + Glutamate <-> NADPH + Ammonia + alpha-Ketoglutarate, 2-Oxoglutarate + H+, proton in the chloroplast. L-glutamate:NADP+ oxidoreductase (deaminating) (EC 1.4.1.13, 1.4.1.3, 1.4.1.4), encoded by P28998. Rhea 11612, 11613; KEGG R00248; MetaNetX MNXR100086. Imported from aragem model, gpr from Uniprot
- H2O, water + NAD+ + Glutamate <-> NADH + Ammonia + alpha-Ketoglutarate, 2-Oxoglutarate + H+, proton in the chloroplast. L-glutamate:NAD+ oxidoreductase (deaminating) (EC 1.4.1.14, 1.4.1.2, 1.4.1.3), encoded by GLT1. Rhea 15133, 15134; KEGG R00243; MetaNetX MNXR144972. Imported from aragem model, gpr from Uniprot
- L-glutamic <-> H2O, water + H+, proton + (S)-1-pyrroline-5-carboxylate in the chloroplast. (spontaneous), no gene assigned. Rhea 28234, 28235; KEGG R03314; MetaNetX MNXR153703.
- H2O, water + Glutamine -> Ammonia + Glutamate in the chloroplast. L-glutamine amidohydrolase (EC 1.4.7.1, 2.6.1.85, 6.3.4.2, 6.3.5.5), encoded by lcl_JAFBII010000004.1_prot_KAH7685911.1_1140 or lcl_JAFBII010000004.1_prot_KAH7685912.1_1141 or lcl_JAFBII010000004.1_prot_KAH7685913.1_1142 or lcl_JAFBII010000007.1_prot_KAH7677006.1_797 or lcl_JAFBII010000007.1_prot_KAH7677007.1_798. Rhea 15889, 15890; KEGG R00256; MetaNetX MNXR100030.
- H2O, water + 2 Adenosine 5-triphosphate + Glutamine + Bicarbonate -> 2 Adenosine 5-diphosphate + Orthophosphate + Glutamate + 2 H+, proton + Carbamoyl phosphate in the chloroplast. CBP synthase (EC 6.3.5.5), encoded by lcl_JAFBII010000004.1_prot_KAH7686468.1_1697 and CARA. Rhea 18633, 18634; KEGG R00575; MetaNetX MNXR96485.
- H2O, water + 2 Adenosine 5-triphosphate + CO2, carbon dioxide + Ammonia -> 2 Adenosine 5-diphosphate + Orthophosphate + 3 H+, proton + Carbamoyl phosphate in the chloroplast. carbon-dioxide:ammonia ligase (ADP-forming,carbamate-phosphorylating) (EC 6.3.4.16), encoded by CARB. KEGG R00149; MetaNetX MNXR96884. Imported from aragem model, gpr from Uniprot
- H2O, water + Agmatine -> Urea + Putrescine in the chloroplast. agmatine amidinohydrolase (EC 3.5.3.11), encoded by ARGAH2. Rhea 13929, 13930; KEGG R01157; MetaNetX MNXR95554. Imported from aragem model, gpr from Uniprot
- H2O, water + N-Acetylornithine -> Acetate + L-Ornithine + H+, proton in the chloroplast. N2-acetyl-L-ornithine amidohydrolase (EC 3.5.1.14, 3.5.1.16), encoded by Potri.001G143200 or Potri.003G091100. Rhea 15941, 15942; KEGG R00669; MetaNetX MNXR95377. Evidence and GPR from Uniprot or BRENDA
- L-Arginine -> CO2, carbon dioxide + Agmatine in the chloroplast. L-arginine carboxy-lyase (agmatine-forming) (EC 4.1.1.19), encoded by ADC2 or ADC1. Rhea 17641, 17642; KEGG R00566; MetaNetX MNXR95940. Imported from aragem model, gpr from Uniprot

Genes: lcl_JAFBII010000004.1_prot_KAH7685911.1_1140, lcl_JAFBII010000004.1_prot_KAH7685912.1_1141, lcl_JAFBII010000004.1_prot_KAH7685913.1_1142, lcl_JAFBII010000007.1_prot_KAH7677006.1_797, lcl_JAFBII010000007.1_prot_KAH7677007.1_798, lcl_JAFBII010000008.1_prot_KAH7675527.1_2234, lcl_JAFBII010000008.1_prot_KAH7675528.1_2235, lcl_JAFBII010000008.1_prot_KAH7675529.1_2236, lcl_JAFBII010000008.1_prot_KAH7675023.1_1730, IHE45_17G112300, IHE45_14G104700, IHE45_12G084100, IHE45_06G041100, IHE45_01G029200, IHE45_16G028500, lcl_JAFBII010000004.1_prot_KAH7686468.1_1697, CARA, CARB, P28998, AT2G37500, NAGS2, NAGS1, ARGAH2, ADC2, ADC1, GLT1, GRMZM2G119583_T02.CDS, GRMZM2G119583_T01.CDS, GRMZM2G005973_T01.CDS, Potri.001G143200, Potri.003G091100

Subsystem: Arginine and proline metabolism